Pentose Phosphate Pathway in Escherichia coli str. K-12 substr. MG1655
Subsystem of pro_ana (SBRG/MetPath), a genome-scale metabolic model of Escherichia coli str. K-12 substr. MG1655. It holds 12 reactions and 15 genes.

1. Glucose 6-phosphate dehydrogenase, EC 1.1.1.363, 1.1.1.49
   D-Glucose 6-phosphate + NADP+ ⇌ 6-phospho-D-glucono-1,5-lactone + H+ + NADPH  (cytosol)
   Genes: zwf

2. 6-phosphogluconolactonase, EC 3.1.1.31
   6-phospho-D-glucono-1,5-lactone + H2O → 6-Phospho-D-gluconate + H+  (cytosol)
   Genes: pgl

3. 6-phosphogluconate dehydratase, EC 4.2.1.12
   6-Phospho-D-gluconate → 2-Dehydro-3-deoxy-D-gluconate 6-phosphate + H2O  (cytosol)
   Genes: edd

4. 2-dehydro-3-deoxy-phosphogluconate aldolase, EC 4.1.2.14, 4.1.2.55
   2-Dehydro-3-deoxy-D-gluconate 6-phosphate → Glyceraldehyde 3-phosphate + Pyruvate  (cytosol)
   Genes: eda

5. Transaldolase, EC 2.2.1.2
   Glyceraldehyde 3-phosphate + Sedoheptulose 7-phosphate ⇌ D-Erythrose 4-phosphate + D-Fructose 6-phosphate  (cytosol)
   Genes: talA or talB

6. Sedoheptulose 1,7-bisphosphate D-glyceraldehyde-3-phosphate-lyase, EC 4.1.2, 4.1.2.13
   Sedoheptulose 1,7-bisphosphate ⇌ Dihydroxyacetone phosphate + D-Erythrose 4-phosphate  (cytosol)
   Genes: fbaA

7. Transketolase, EC 2.2.1.1
   D-Erythrose 4-phosphate + D-Xylulose 5-phosphate ⇌ D-Fructose 6-phosphate + Glyceraldehyde 3-phosphate  (cytosol)
   Genes: tktA or tktB

8. Transketolase, EC 2.2.1.1
   Alpha-D-Ribose 5-phosphate + D-Xylulose 5-phosphate ⇌ Glyceraldehyde 3-phosphate + Sedoheptulose 7-phosphate  (cytosol)
   Genes: tktA or tktB

9. Phosphofructokinase (s7p), EC 2.7.1, 2.7.1.11
   ATP + Sedoheptulose 7-phosphate → ADP + H+ + Sedoheptulose 1,7-bisphosphate  (cytosol)
   Genes: pfkA

10. Phosphogluconate dehydrogenase, EC 1.1.1.351, 1.1.1.44
   6-Phospho-D-gluconate + NADP+ → CO2 + NADPH + D-Ribulose 5-phosphate  (cytosol)
   Genes: gnd

11. Ribulose 5-phosphate 3-epimerase, EC 5.1.3.1
   D-Ribulose 5-phosphate ⇌ D-Xylulose 5-phosphate  (cytosol)
   Genes: sgcE or rpe

12. Ribose-5-phosphate isomerase, EC 5.3.1.6
   Alpha-D-Ribose 5-phosphate ⇌ D-Ribulose 5-phosphate  (cytosol)
   Genes: rpiA or rpiB